B_caccae (behzadk/ParaGEM): Mannan Metabolism
Organism: an organism or community that the file does not name
6 reactions and 2 genes.
The model file names no subsystems; reactions are grouped by the subsystem or pathway that their identifiers have in BiGG, VMH, KEGG or MetaCyc, so a group may be only a fragment of its pathway.

1. Hydrolysis of galactomannan (extracellular)
   149 H2O + Galactomannan (n=600 repeat units mannose, alpha-1,4 man) -> 150 Galactomannan(n=4 repeat units mannose, alpha-1,4 man)  (extracellular space)
   Genes: EDM20633_1

2. Hydrolysis of galactomannan (extracellular)
   99 H2O + Galactomannan (n=600 repeat units mannose, alpha-1,4 man) -> 100 Galactomannan(n=6 repeat units mannose, alpha-1,4 man)  (extracellular space)
   Genes: EDM20633_1

3. Hydrolysis of galactomannan (extracellular)
   124 H2O + Galactomannan (n=600 repeat units mannose, alpha-1,4 man) -> 75 Galactomannan(n=4 repeat units mannose, alpha-1,4 man) + 50 Galactomannan(n=6 repeat units mannose, alpha-1,4 man)  (extracellular space)
   Genes: EDM20633_1

4. Mannase
   H2O + Mannotetraose -> D-Mannose + Mannotriose (beta-1,4)  (cytosol)
   Genes: EDM22695_1

5. Mannase
   H2O + Mannotriose (beta-1,4) -> D-Mannose + Mannobiose (beta-1,4)  (cytosol)
   Genes: EDM22695_1

6. Mannase
   H2O + Mannobiose (beta-1,4) -> 2 D-Mannose  (cytosol)
   Genes: EDM22695_1

Genes: EDM20633_1, EDM22695_1